Pathway: Riboflavin metabolism - Chlamydia trachomatis L2/434/Bu
KEGG pathway ctb00740
Organism: Chlamydia trachomatis L2/434/Bu (Prokaryotes > Bacteria > Chlamydiota > Chlamydia)
Derived from the reference map by orthology, which does not show that the pathway is active here.
Class: Metabolism > Metabolism of cofactors and vitamins

## Riboflavin biosynthesis, plants and bacteria, GTP => riboflavin/FMN/FAD (module M00125, partly present)
1. GTP => 2,5-Diamino-6-(5-phospho-D-ribosylamino)pyrimidin-4(3H)-one. GTP + 4 H2O <=> Formate + 2,5-Diamino-6-(5-phospho-D-ribosylamino)pyrimidin-4(3H)-one + 2 Orthophosphate (R00425, EC 3.5.4.25). Catalysed by 3,4-dihydroxy 2-butanone 4-phosphate synthase / GTP cyclohydrolase II: ribA (CTL0100).
2. 2,5-Diamino-6-(5-phospho-D-ribosylamino)pyrimidin-4(3H)-one => 5-Amino-6-(5'-phosphoribosylamino)uracil. 2,5-Diamino-6-(5-phospho-D-ribosylamino)pyrimidin-4(3H)-one + H2O <=> 5-Amino-6-(5'-phosphoribosylamino)uracil + Ammonia (R03459, EC 3.5.4.26). Catalysed by diaminohydroxyphosphoribosylaminopyrimidine deaminase / 5-amino-6-(5-phosphoribosylamino)uracil reductase: ribD (CTL0099).
3. 5-Amino-6-(5'-phosphoribosylamino)uracil => 5-Amino-6-(5'-phospho-D-ribitylamino)uracil. 5-Amino-6-(5'-phospho-D-ribitylamino)uracil + NADP+ <=> 5-Amino-6-(5'-phosphoribosylamino)uracil + NADPH + H+ (R03458, EC 1.1.1.193). Catalysed by diaminohydroxyphosphoribosylaminopyrimidine deaminase / 5-amino-6-(5-phosphoribosylamino)uracil reductase: ribD.
4. 5-Amino-6-(5'-phospho-D-ribitylamino)uracil => 5-Amino-6-(1-D-ribitylamino)uracil. Reaction R07280. No gene is listed for this step.
5. New starting compound: D-Ribulose 5-phosphate => L-3,4-Dihydroxybutan-2-one 4-phosphate. D-Ribulose 5-phosphate <=> L-3,4-Dihydroxybutan-2-one 4-phosphate + Formate (R07281, EC 4.1.99.12). Catalysed by 3,4-dihydroxy 2-butanone 4-phosphate synthase / GTP cyclohydrolase II: ribA.
6. 5-Amino-6-(1-D-ribitylamino)uracil + L-3,4-Dihydroxybutan-2-one 4-phosphate => 6,7-Dimethyl-8-(D-ribityl)lumazine. 5-Amino-6-(1-D-ribitylamino)uracil + L-3,4-Dihydroxybutan-2-one 4-phosphate <=> 6,7-Dimethyl-8-(D-ribityl)lumazine + 2 H2O + Orthophosphate (R04457, EC 2.5.1.78). Catalysed by 6,7-dimethyl-8-ribityllumazine synthase: ribH (CTL0101).
7. 6,7-Dimethyl-8-(D-ribityl)lumazine => Riboflavin. 2 6,7-Dimethyl-8-(D-ribityl)lumazine <=> Riboflavin + 5-Amino-6-(1-D-ribitylamino)uracil (R00066, EC 2.5.1.9). Catalysed by riboflavin synthase: ribC (CTL0662).
8. Riboflavin => FMN. ATP + Riboflavin <=> ADP + FMN (R00549, EC 2.7.1.26). Catalysed by riboflavin kinase / FMN adenylyltransferase: ribF (CTL0348).
9. FMN => FAD. ATP + FMN <=> Diphosphate + FAD (R00161, EC 2.7.7.2). Catalysed by riboflavin kinase / FMN adenylyltransferase: ribF.

## Further reactions
  Dimethylallyl phosphate + Reduced FMN => Prenylated FMNH2. Dimethylallyl phosphate + Reduced FMN <=> Prenylated FMNH2 + Orthophosphate (R11225, EC 2.5.1.129). Catalysed by flavin prenyltransferase: CTL0472.

## Compounds on the reference map, across all species
FAD; GTP; FMN; D-Ribulose 5-phosphate; Dimethylallyl diphosphate; Riboflavin; Ribitol; Reduced riboflavin; 5-Amino-6-(5'-phosphoribosylamino)uracil; 2,5-Diamino-6-(5-phospho-D-ribosylamino)pyrimidin-4(3H)-one; FADH2; Prenol; Lumichrome; Reduced FMN; Dimethylbenzimidazole; 6,7-Dimethyl-8-(D-ribityl)lumazine; 5-Amino-6-(5'-phospho-D-ribitylamino)uracil; 5-Amino-6-(1-D-ribitylamino)uracil; 7-Hydroxy-6-methyl-8-ribityllumazine; L-3,4-Dihydroxybutan-2-one 4-phosphate; 2-Amino-5-formylamino-6-(5-phospho-D-ribosylamino)pyrimidin-4(3H)-one; 2,5-Diamino-6-(5-phospho-D-ribitylamino)pyrimidin-4(3H)-one; Dimethylallyl phosphate; Prenylated FMNH2

## Related pathways
  Pentose phosphate pathway; Purine metabolism; Porphyrin metabolism; Terpenoid backbone biosynthesis
